One subsystem of AGORA 1.03 Staphylococcus saprophyticus subsp. saprophyticus ATCC 15305, a genome-scale metabolic model of Staphylococcus saprophyticus subsp. saprophyticus ATCC 15305: 31 reactions and 30 genes.

reaction | equation | compartment | EC | gene rule | PMID
4-amino-4-deoxychorismate synthase | chorismate + L-glutamine -> 4-amino-4-deoxychorismate + L-glutamate(1-) | cytosol | 2.6.1.85 | 342451.4.peg.2159 or 342451.4.peg.2160 | -
4-aminobenzoate synthase | 4-amino-4-deoxychorismate -> 4-Aminobenzoate + H+ + pyruvate | cytosol | 4.1.3.38 | 342451.4.peg.2159 or 342451.4.peg.2160 | -
dihydropteroate synthase | 2-Amino-4-hydroxy-6-hydroxymethyl-7,8-dihydropteridine + 4-Aminobenzoate -> Dihydropteroate + H2O | cytosol | - | g.966.peg.1720 | -
dihydrofolate synthase | ATP + Dihydropteroate + L-glutamate(1-) -> ADP + 7,8-Dihydrofolate + H+ + phosphate | cytosol | 6.3.2.12, 6.3.2.17 | 342451.4.peg.1193 | -
dihydrofolate reductase | 7,8-Dihydrofolate + NADP+ <-> Folate + NADPH | cytosol | - | g.966.peg.56 or g.966.peg.664 or g.966.peg.956 | -
Dihydrofolate Reductase | 7,8-Dihydrofolate + H+ + NADPH <-> NADP+ + 5,6,7,8-Tetrahydrofolate | cytosol | 1.5.1.3 | 342451.4.peg.1430 or 342451.4.peg.320 or 342451.4.peg.615 | -
Folylpolyglutamate Synthetase | ATP + 4 L-glutamate(1-) + 5,6,7,8-Tetrahydrofolate -> pentaglutamyl folate (THF) + ADP + 3 H2O + H+ + phosphate | cytosol | - | 342451.4.peg.1193 | -
TetrahydrofolateL-glutamate gamma-ligase (ADP-forming) | ATP + L-glutamate(1-) + 5,6,7,8-Tetrahydrofolate -> ADP + H+ + phosphate + Tetrahydrofolyl-[Glu](2) | cytosol | 6.3.2.17 | g.966.peg.65 and g.966.peg.65 | -
Formate-Tetrahydrofolate Ligase | ATP + Formate + 5,6,7,8-Tetrahydrofolate -> 10-Formyltetrahydrofolate + ADP + phosphate | cytosol | - | g.966.peg.85 or g.966.peg.300 | -
Folylpolyglutamate Synthetase (10Fthf) | 10-Formyltetrahydrofolate + ATP + 4 L-glutamate(1-) -> 10-formyltetrahydrofolate-[Glu](5) + ADP + 3 H2O + H+ + phosphate | cytosol | - | g.966.peg.65 and g.966.peg.65 | -
formyltetrahydrofolate deformylase | 10-Formyltetrahydrofolate + H2O -> Formate + H+ + 5,6,7,8-Tetrahydrofolate | cytosol | 3.5.1.10 | g.966.peg.2389 | -
Glutamate formiminotransferase (EC 2.1.2.5) @ Glutamate formyltransferase | 5-Formiminotetrahydrofolate + L-glutamate(1-) <-> N-Formimidoyl-L-glutamate + H+ + 5,6,7,8-Tetrahydrofolate | cytosol | - | g.966.peg.524 | -
Glycine Cleavage System | Glycine + NAD+ + 5,6,7,8-Tetrahydrofolate -> CO2 + 5,10-Methylenetetrahydrofolate + NADH + Ammonium | cytosol | 1.4.4.2, 1.8.1.4, 2.1.2.10 | g.966.peg.885 | -
methylenetetrahydrofolate reductase NADPH2 | 5-Methyltetrahydrofolate + NADP+ <-> 2 H+ + 5,10-Methylenetetrahydrofolate + NADPH | cytosol | - | g.966.peg.1676 | -
Methylenetetrahydrofolate Dehydrogenase (NADP) | 5,10-Methylenetetrahydrofolate + NADP+ <-> 5,10-Methenyltetrahydrofolate + NADPH | cytosol | 1.5.1.5 | g.966.peg.719 and g.966.peg.719 | -
aminomethyltransferase | 5-formyltetrahydrofolate(2-) + H+ <-> H2O + 5,10-Methenyltetrahydrofolate | cytosol | - | g.966.peg.885 | -
Methenyltetrahydrofolate Cyclohydrolase | H2O + 5,10-Methenyltetrahydrofolate <-> 10-Formyltetrahydrofolate + H+ | cytosol | 1.5.1.15, 3.5.4.9 | (g.966.peg.85 or g.966.peg.300) or (g.966.peg.719 and g.966.peg.719) | -
5-Methyltetrahydrofolate:NAD+ Oxidoreductase / Ec:1.5.1.20 | 5-Methyltetrahydrofolate + NAD+ <-> 2 H+ + 5,10-Methylenetetrahydrofolate + NADH | cytosol | - | g.966.peg.1676 | -
dihydropteroate synthase | 4-Aminobenzoate + 6-hydroxymethyl-dihydropterin pyrophosphate -> Dihydropteroate + Diphosphate | cytosol | 2.5.1.15 | 342451.4.peg.2058 | -
dihydropteroate synthase | 2-Amino-4-hydroxy-6-hydroxymethyl-7,8-dihydropteridine diphosphate + 4-Aminobenzoate -> Dihydropteroate + Diphosphate | cytosol | 2.5.1.15 | g.966.peg.1720 | -
alkaline phosphatase (Dihydroneopterin) | 7,8-dihydroneopterin 3-triphosphate(4-) + 3 H2O -> Dihydroneopterin + 2 H+ + 3 phosphate | cytosol | 3.1.3.1 | g.966.peg.2115 or g.966.peg.629 or g.966.peg.1356 or g.966.peg.1383 | -
dihydroneopterin aldolase | Dihydroneopterin -> 2-Amino-4-hydroxy-6-hydroxymethyl-7,8-dihydropteridine + glycolaldehyde | cytosol | - | g.966.peg.1623 | -
2-amino-4-hydroxy-6-hydroxymethyldihydropteridine diphosphokinase | 2-Amino-4-hydroxy-6-hydroxymethyl-7,8-dihydropteridine + ATP -> 2-Amino-4-hydroxy-6-hydroxymethyl-7,8-dihydropteridine diphosphate + AMP + H+ | cytosol | - | g.966.peg.1454 | -
dihydroneopterin aldolase | Dihydroneopterin -> 6-hydroxymethyl dihydropterin + glycolaldehyde | cytosol | - | 342451.4.peg.2057 | -
6-hydroxymethyl-dihydropterin pyrophosphokinase | 6-hydroxymethyl dihydropterin + ATP -> 6-hydroxymethyl-dihydropterin pyrophosphate + AMP + H+ | cytosol | 2.7.6.3 | 342451.4.peg.2056 | -
Meso-diaminopimelate D-dehydrogenase | meso-2,6-Diaminoheptanedioate + H2O + NADP+ <-> H+ + L-2-Amino-6-oxopimelate + NADPH + Ammonium | cytosol | - | g.966.peg.1052 | -
5-Formethyltetrahydrofolate Cyclo-Ligase | 5-formyltetrahydrofolate(2-) + ATP -> ADP + 5,10-Methenyltetrahydrofolate + phosphate | cytosol | 6.3.3.2 | g.966.peg.758 | -
GTP 7, 8-8, 9-Dihydrolase | GTP + H2O -> Formamidopyrimidine nucleoside triphosphate | cytosol | 3.5.4.16 | g.966.peg.1501 | -
Formamidopyrimidine Nucleoside Triphosphate 7, 8-8, 9-Dihydrolase | Formamidopyrimidine nucleoside triphosphate + H2O -> 2,5-Diaminopyrimidine nucleoside triphosphate + Formate + H+ | cytosol | 3.5.4.16 | g.966.peg.1501 | -
GTP 7, 8-8, 9-Dihydrolase | 2,5-Diaminopyrimidine nucleoside triphosphate -> 2,5-Diamino-6-(5-triphosphoryl-3,4-trihydroxy-2-oxopentyl)- amino-4-oxopyrimidine | cytosol | 3.5.4.16 | g.966.peg.1501 | -
2-Amino-4-Hydroxy-6- (Erythro-1, 2, 3-Trihydroxypropyl) Dihydropteridine Triphosphate 7, 8-8, 9-Dihydrolase | 7,8-dihydroneopterin 3-triphosphate(4-) + H2O -> 2,5-Diamino-6-(5-triphosphoryl-3,4-trihydroxy-2-oxopentyl)- amino-4-oxopyrimidine | cytosol | 3.5.4.16 | g.966.peg.1501 | -

Subsystem: Folate metabolism